Histidine metabolism in Nitrosomonas eutropha (strain C91)
Subsystem of Path2Models BMID000000140974, a genome-scale metabolic model of Nitrosomonas eutropha (strain C91). It holds 10 reactions and 22 genes.
The model assigns no subsystems; reactions are grouped by the KEGG pathway of their KEGG reaction, so a group may be only a fragment of its pathway. Arrows are two-way because the pipeline did not curate directions.

- ATP + 5-phosphoribosyl diphosphate ⇌ diphosphate(3-) + 1-(5-phospho-D-ribosyl)-ATP in the intracellular. 1-(5-phospho-D-ribosyl)-ATP:diphosphate phospho-alpha-D-ribosyl-transferase (EC 2.4.2.17), encoded by Neut_0966 or Neut_1205 or MetaCyc_GHT6_986_MONOMER or MetaCyc_GHT6_1228_MONOMER.
- H(+) + diphosphate(3-) + 1-(5-phosphoribosyl)-5'-AMP ⇌ 1-(5-phospho-D-ribosyl)-ATP + H2O in the intracellular. Phosphoribosyl-ATP pyrophosphohydrolase (EC 3.6.1.31), encoded by Neut_1911 or MetaCyc_GHT6_1950_MONOMER.
- 3-(imidazol-4-yl)-2-oxopropyl phosphate(2-) + L-glutamate ⇌ L-histidinol phosphate(1-) + 2-oxoglutarate in the intracellular. 5-Amino-2-oxopentanoate:2-oxoglutarate aminotransferase (EC 2.6.1.9), encoded by Neut_1569 or Neut_1905 or MetaCyc_GHT6_1598_MONOMER or MetaCyc_GHT6_1944_MONOMER.
- L-histidinol(1+) + phosphate ⇌ L-histidinol phosphate(1-) + H2O in the intracellular. L-Histidinol-phosphate phosphohydrolase (EC 3.1.3.15), encoded by MetaCyc_GHT6_1945_MONOMER.
- 3-(imidazol-4-yl)-2-oxopropyl phosphate(2-) + H2O ⇌ D-erythro-1-(imidazol-4-yl)glycerol 3-phosphate(2-) in the intracellular. D-erythro-1-(Imidazol-4-yl)glycerol 3-phosphate hydro-lyase (EC 4.2.1.19), encoded by Neut_1906 or MetaCyc_GHT6_1945_MONOMER.
- H(+) + D-erythro-1-(imidazol-4-yl)glycerol 3-phosphate(2-) + 5-amino-1-(5-phospho-D-ribosyl)imidazole-4-carboxamide(2-) + L-glutamate ⇌ 5-[(5-phospho-1-deoxy-D-ribulos-1-ylimino)methylamino]-1-(5-phospho-D-ribosyl)imidazole-4-carboxamide + L-glutamine zwitterion in the intracellular. R04558 (EC 2.4.2.-, 4.1.3.-), encoded by Neut_1909 or Neut_1907 or MetaCyc_GHT6_1946_MONOMER or MetaCyc_GHT6_1948_MONOMER.
- 1-(5-phospho-D-ribosyl)-5-[(5-phospho-D-ribosylamino)methylideneamino]imidazole-4-carboxamide(4-) ⇌ 5-[(5-phospho-1-deoxy-D-ribulos-1-ylimino)methylamino]-1-(5-phospho-D-ribosyl)imidazole-4-carboxamide in the intracellular. N-(5'-Phospho-D-ribosylformimino)-5-amino-1- (5''-phospho-D-ribosyl)-4-imidazolecarboxamide ketol-isomerase (EC 5.3.1.16), encoded by Neut_1908 or MetaCyc_GHT6_1947_MONOMER.
- 1-(5-phospho-D-ribosyl)-5-[(5-phospho-D-ribosylamino)methylideneamino]imidazole-4-carboxamide(4-) ⇌ 1-(5-phosphoribosyl)-5'-AMP + H2O in the intracellular. 1-(5-phospho-D-ribosyl)-AMP 1,6-hydrolase (EC 3.5.4.19), encoded by Neut_1910 or MetaCyc_GHT6_1949_MONOMER.
- H2O + L-histidinal + NAD(+) ⇌ 2 H(+) + NADH(2-) + L-histidine zwitterion in the intracellular. L-histidinal:NAD+ oxidoreductase (EC 1.1.1.23), encoded by Neut_1206 or MetaCyc_GHT6_1229_MONOMER.
- H(+) + NADH(2-) + L-histidinal ⇌ L-histidinol(1+) + NAD(+) in the intracellular. L-Histidinol:NAD+ oxidoreductase (EC 1.1.1.23), encoded by Neut_1206 or MetaCyc_GHT6_1229_MONOMER.